KBase model GCF_000024385.1: Phenylalanine metabolism
Organism: Thermomonospora curvata DSM 43183
11 reactions and 13 genes.
The model file names no subsystems; reactions are grouped by the subsystem or pathway that their identifiers have in BiGG, VMH, KEGG or MetaCyc, so a group may be only a fragment of its pathway.

1. 2-phenylacetamide amidohydrolase (rxn01843_c0), EC 3.5.1.4
   H2O + H+ + 2-Phenylacetamide <=> NH3 + PACT  (cytosol)
   Genes: TCUR_RS14600

2. 3-(2-hydroxyphenyl)propanoate,NADH2:oxygen oxidoreductase(3-hydroxylating) (rxn02416_c0), EC 1.14.13.4
   NADH + O2 + H+ + Melilotate => H2O + NAD + 2,3-Dihydroxyphenylpropanoate  (cytosol)
   Genes: TCUR_RS03555

3. L-Phenylalanine,tetrahydrobiopterin:oxygen oxidoreductase (4-hydroxylating) (rxn01315_c0), EC 1.14.16.1
   O2 + L-Phenylalanine + Tetrahydrobiopterin => H2O + L-Tyrosine + Dihydrobiopterin  (cytosol)
   Genes: TCUR_RS18300

4. L-phenylalanine carboxy-lyase (phenylethylamine-forming) (rxn00497_c0), EC 4.1.1.28, 4.1.1.53
   L-Phenylalanine + H+ => CO2 + Phenethylamine  (cytosol)
   Genes: TCUR_RS12510

5. (S)-3-hydroxyacyl-CoA:NAD+ oxidoreductase (rxn04750_c0), EC 1.1.1.157, 1.1.1.35
   NAD + 4 H+ + (3S)-3-Hydroxyadipyl-CoA <=> NADH + 3-Oxoadipyl-CoA  (cytosol)
   Genes: TCUR_RS19185 and TCUR_RS08695

6. 4-hydroxy-2-oxopentanoate pyruvate-lyase (acetaldehyde-forming) (rxn00540_c0), EC 4.1.3.39
   Pyruvate + Acetaldehyde <=> 4-Hydroxy-2-oxovalerate  (cytosol)
   Genes: TCUR_RS17100 and TCUR_RS02635

7. (2E)-3-(3-hydroxyphenyl)prop-2-enoate,NADH:oxygen oxidoreductase (2-hydroxylating) (rxn04602_c0), EC 1.14.13.127
   NADH + O2 + H+ + 3-Coumaric acid => H2O + NAD + 2,3-dihydroxicinnamic acid  (cytosol)
   Genes: TCUR_RS03555

8. 2-oxopent-4-enoate hydratase (rxn01893_c0), EC 4.2.1.80
   H2O + Oxopent-4-enoate => 4-Hydroxy-2-oxovalerate  (cytosol)
   Genes: TCUR_RS17110

9. 3-(3-hydroxyphenyl)propanoate,NADH:oxygen oxidoreductase (2-hydroxylating) (rxn04601_c0), EC 1.14.13.127
   NADH + O2 + H+ + Dihydro-3-coumaric acid => H2O + NAD + 2,3-Dihydroxyphenylpropanoate  (cytosol)
   Genes: TCUR_RS03555

10. L-Phenylalanine:2-oxoglutarate aminotransferase (rxn00493_c0), EC 2.6.1.1, 2.6.1.5, 2.6.1.57
   2-Oxoglutarate + L-Phenylalanine <=> L-Glutamate + Phenylpyruvate  (cytosol)
   Genes: TCUR_RS14575 or (TCUR_RS14285 and TCUR_RS00945)

11. Phenylpyruvate:oxygen oxidoreductase (hydroxylating,decarboxylating) (rxn00999_c0), EC 1.13.11.27
   O2 + Phenylpyruvate => CO2 + 2-Hydroxyphenylacetate  (cytosol)
   Genes: TCUR_RS05240